Glycerophospholipid metabolism in Gardnerella vaginalis
Subsystem of 2702.148 (emmamglass/Gardnerella_Pangenome), a genome-scale metabolic model of Gardnerella vaginalis. It holds 8 reactions and 7 genes.
The model file names no subsystems; reactions are grouped by the subsystem or pathway that their identifiers have in BiGG, VMH, KEGG or MetaCyc, so a group may be only a fragment of its pathway.
The model names genes by KEGG entries, such as gva:HMPREF0424_1234. These are probably homologs, not this organism's own genes.

- NAD + Glycerol-3-phosphate <-> NADH + H+ + Glycerone-phosphate in the cytosol. 1.1.1.8-RXN (EC 1.1.1.94), encoded by gva:HMPREF0424_1234.
- NADP + Glycerol-3-phosphate <-> NADPH + H+ + Glycerone-phosphate in the cytosol. Glycerol-3-Phosphate Dehydrogenase (Nad(P)+)-(Nadp) (EC 1.1.1.94), encoded by gva:HMPREF0424_1234.
- ps_BS + H+ <-> Phosphatidylethanolamine + CO2 in the cytosol. Phsophatidyl-L-serine carboxy-lyase (EC 4.1.1.65), encoded by tts:Ththe16_1193.
- CTP + 1,2-diacyl-sn-glycerol 3-phosphate <-> PPi + CDP-diacylglycerol in the cytosol. CTP:phosphatidate cytidyltransferase (EC 2.7.7.41), encoded by gva:HMPREF0424_0805.
- Glycerol-3-phosphate + CDP-diacylglycerol <-> CMP + Phosphatidylglycerophosphate + H+ in the cytosol. CDPdiacylglycerol:sn-glycerol-3-phosphate 3-phosphatidyltransferase (EC 2.7.8.5), encoded by gva:HMPREF0424_1023 or gva:HMPREF0424_0840.
- Phosphatidylglycerol + CDP-diacylglycerol <-> Cardiolipin + CMP + H+ in the cytosol. Cdp-Diacylglycerol:Phosphatidylglycerol 3-Phosphatidyltransferase (EC 2.7.8.-), encoded by gva:HMPREF0424_0802.
- 2 Phosphatidylglycerol <-> Glycerol + Cardiolipin in the cytosol. cardiolipin synthase (EC 2.7.8.-), encoded by xph:XppCFBP6546_13635.
- (2S)-2,3-bis{[(3R,7R,11R)-3,7,11,15-tetramethylhexadecyl]oxy}propyl phosphate + A <-> 2,3-Bis-O-(geranylgeranyl)glycerol 1-phosphate + AH2 in the cytosol. 2,3-bis-(O-phytanyl)-sn-glycerol 1-phosphate:acceptor oxidoreductase (EC 1.3.99.34), no gene assigned.

Genes: gva:HMPREF0424_1023, gva:HMPREF0424_0840, gva:HMPREF0424_1234, gva:HMPREF0424_0802, tts:Ththe16_1193, gva:HMPREF0424_0805, xph:XppCFBP6546_13635